# Lysosome - Enterobacter sp. E20
KEGG pathway enx04142
Organism: Enterobacter sp. E20 (Prokaryotes > Bacteria > Enterobacteria > Enterobacter)
Genes are placed on KEGG's reference pathway by orthology. The organism may not use every step.
Only part of this genome's gene assignments is listed here.
Class: Cellular Processes > Transport and catabolism

## Genes
* NI40_002520: beta-N-acetylhexosaminidase [K12373; EC 3.2.1.52]
